One subsystem of Cecum.out.p_ctg.gfa.seq.fa.len.linear.fa.bin.852 (ParkinsonLab/ChickenGIT_modeling), a genome-scale metabolic model of an organism or community that the file does not name: 5 reactions and 1 gene.

1. alpha-D-Glucose 1-phosphate 1,6-phosphomutase, EC 5.4.2.2, 2.7.5.1
   Glucose-1-phosphate <-> D-glucose-6-phosphate  (cytosol)
   Genes: sequence_7_168340_166811

2. D-Ribose 1,5-phosphomutase, EC 5.4.2.2, 2.7.5.1
   Ribose 1-phosphate <-> ribose-5-phosphate  (cytosol)
   Genes: sequence_7_168340_166811

3. alpha-D-Hexose 1-phosphate 1,6-phosphomutase, EC 5.4.2.2, 2.7.5.1
   alpha-D-Hexose 1-phosphate <-> alpha-D-Hexose 6-phosphate  (cytosol)
   Genes: sequence_7_168340_166811

4. alpha-D-glucose 1,6-phosphomutase, EC 5.4.2.2, 2.7.5.1
   Glucose-1-phosphate <-> beta-D-Glucose 6-phosphate  (cytosol)
   Genes: sequence_7_168340_166811

5. D-Ribose 1,5-phosphomutase, EC 5.4.2.2, 2.7.5.1
   Ribose 1-phosphate <-> alpha-D-Ribose 5-phosphate  (cytosol)
   Genes: sequence_7_168340_166811

Subsystem: glucose and glucose-1-phosphate degradation